One subsystem of Geobacillus_kaustophilus_HTA426_SEED_model (yw595/SEED), a genome-scale metabolic model of Geobacillus kaustophilus HTA426: 6 reactions and 3 genes.

1. GTP 7,8-8,9-dihydrolase, EC 3.5.4.16
   H2O + GTP => Formamidopyrimidine nucleoside triphosphate  (cytosol)
   Genes: peg.1024

2. Formamidopyrimidine nucleoside triphosphate 7,8-8,9-dihydrolase, EC 3.5.4.16
   H2O + Formamidopyrimidine nucleoside triphosphate <=> Formate + H+ + 2,5-Diaminopyrimidine nucleoside triphosphate  (cytosol)
   Genes: peg.1024

3. GTP 7,8-8,9-dihydrolase, EC 3.5.4.16
   2,5-Diaminopyrimidine nucleoside triphosphate <=> 2,5-Diamino-6-(5'-triphosphoryl-3',4'-trihydroxy-2'-oxopentyl)- amino-4-oxopyrimidine  (cytosol)
   Genes: peg.1024

4. 2-Amino-4-hydroxy-6-(erythro-1,2,3-trihydroxypropyl), EC 3.5.4.16
   2,5-Diamino-6-(5'-triphosphoryl-3',4'-trihydroxy-2'-oxopentyl)- amino-4-oxopyrimidine => H2O + 7,8-Dihydroneopterin 3'-triphosphate  (cytosol)
   Genes: peg.1024

5. 2-Amino-4-hydroxy-6-(erythro-1,2,3-trihydroxypropyl), EC 4.2.3.12
   7,8-Dihydroneopterin 3'-triphosphate <=> H+ + Triphosphate + 6-Pyruvoyltetrahydropterin  (cytosol)
   Genes: peg.319

6. 4a-hydroxytetrahydrobiopterin hydro-lyase, EC 4.2.1.96
   4a-Hydroxytetrahydrobiopterin <=> H2O + Dihydrobiopterin  (cytosol)
   Genes: peg.833

Subsystem: Pterin biosynthesis